One subsystem of E_rectale_ATCC33656 (cumbof/muODE), a genome-scale metabolic model of an organism or community that the file does not name: 3 reactions and 4 genes.

1. ATP:L-aspartate 4-phosphotransferase, EC 2.7.2.4
   ATP + L-Aspartate <-> ADP + 4-Phospho-L-aspartate  (cytosol)
   Genes: NC_012781_1_2474
   KEGG R00480; MetaNetX MNXR96085

2. L-Aspartate-4-semialdehyde:NADP+ oxidoreductase (phosphorylating), EC 1.2.1.11
   Phosphate + NADP + L-Aspartate4-semialdehyde <-> H+ + NADPH + 4-Phospho-L-aspartate  (cytosol)
   Genes: NC_012781_1_1911
   KEGG R02291; MetaNetX MNXR96039

3. L-Aspartate-4-semialdehyde hydro-lyase (adding pyruvate and cyclizing), EC 4.3.3.7
   Pyruvate + L-Aspartate4-semialdehyde -> H2O + H+ + (2S,4S)-4-Hydroxy-2,3,4,5-tetrahydrodipicolinate  (cytosol)
   Genes: NC_012781_1_1288 or NC_012781_1_2241

Genes: NC_012781_1_2474, NC_012781_1_1911, NC_012781_1_1288, NC_012781_1_2241

Subsystem: dipicolinate biosynthesis